One subsystem of Clostridium_18 (cgj-tang/MAMBO_MCMC_run), a genome-scale metabolic model of Clostridium novyi NT: 3 reactions and 2 genes.
The model file names no subsystems; reactions are grouped by the subsystem or pathway that their identifiers have in BiGG, VMH, KEGG or MetaCyc, so a group may be only a fragment of its pathway.

reaction | equation | compartment | EC | gene rule | PMID
L-Isoleucine:2-oxoglutarate aminotransferase | 2-Oxoglutarate + L-Isoleucine <-> L-Glutamate + 3MOP | cytosol_0 | 2.6.1.42 | (fig|386415.7.peg.1134) or (fig|386415.7.peg.1718) | -
L-Valine:2-oxoglutarate aminotransferase | 2-Oxoglutarate + L-Valine <-> L-Glutamate + 3-Methyl-2-oxobutanoate | cytosol_0 | 2.6.1.42, 2.6.1.6 | (fig|386415.7.peg.1134) or (fig|386415.7.peg.1718) | -
L-Leucine:2-oxoglutarate aminotransferase | 2-Oxoglutarate + L-Leucine <-> L-Glutamate + 4MOP | cytosol_0 | 2.6.1.42, 2.6.1.6, 2.6.1.67 | (fig|386415.7.peg.1134) or (fig|386415.7.peg.1718) | -

Genes: fig|386415.7.peg.1134, fig|386415.7.peg.1718

Subsystem: Valine, leucine and isoleucine degradation